One subsystem of L_lactis_NZ9000 (DriesClose/Validation-PaRMMoSaHN), a genome-scale metabolic model of an organism or community that the file does not name: 23 reactions and 7 genes.

reaction | equation | compartment | EC | gene rule | PMID
Ethanol:NAD+ oxidoreductase | NAD + Ethanol <-> H+ + NADH + Acetaldehyde | cytosol | 1.1.1.1 | KDHFCO_04990 or KDHFCO_12640 | -
Acetaldehyde:NAD+ oxidoreductase | H2O + NAD + Acetaldehyde -> 2 H+ + NADH + Acetate | cytosol | 1.2.1.3, 1.1.1.70 | KDHFCO_12640 | -
Acetaldehyde:NADP+ oxidoreductase | H2O + NADP + Acetaldehyde -> 2 H+ + NADPH + Acetate | cytosol | 1.2.1.4 | - | -
3-aminopropanal:NAD+ oxidoreductase | 2 H+ + NADH + beta-Alanine <-> H2O + NAD + 3-Aminopropanal | cytosol | 1.2.1.3, 1.1.1.70 | KDHFCO_12640 | -
Glycerol:NAD+ oxidoreductase | NAD + Glycerol <-> H+ + NADH + D-Glyceraldehyde | cytosol | 1.1.1.1 | KDHFCO_01455 or KDHFCO_01865 or KDHFCO_04990 or KDHFCO_06540 or KDHFCO_10675 or KDHFCO_12640 | -
Retinol:NAD+ oxidoreductase | NAD + Retinol <-> H+ + NADH + Retinal | cytosol | 1.1.1.1 | KDHFCO_00495 or KDHFCO_04990 or KDHFCO_12640 | -
Propane-1,3-diol:NAD+ 1-oxidoreductase | H+ + NADH + Propanal <-> NAD + Optal | cytosol | 1.1.1.1 | KDHFCO_04990 or KDHFCO_12640 | -
Phenylethylalcohol:NAD+ oxidoreductase | NAD + 2-phenylethanol <-> H+ + NADH + alpha-Tolualdehyde | cytosol | 1.1.1.1 | KDHFCO_04990 or KDHFCO_12640 | -
3,4-Dihydroxyphenylacetaldehyde:NAD+ oxidoreductase | H2O + NAD + Protocatechuatealdehyde <-> 2 H+ + NADH + Homoprotocatechuate | cytosol | 1.2.1.3, 1.1.1.70 | KDHFCO_12640 | -
4-Hydroxyphenylethanol:NAD+ oxidoreductase | NAD + Tyrosol <-> H+ + NADH + 4-Hydroxyphenylacetaldehyde | cytosol | 1.1.1.1 | KDHFCO_04990 or KDHFCO_12640 | -
rxn03282 | NAD + 5beta-Cholestane-3alpha,7alpha,26-triol <-> H+ + NADH + 3alpha,7alpha-Dihydroxy-5beta-cholestan-26-al | cytosol | 1.1.1.1 | KDHFCO_04990 or KDHFCO_12640 | -
3,4-Dihydroxyphenylethyleneglycol:NAD+ oxidoreductase | NAD + 3,4-Dihydroxyphenylethyleneglycol <-> H+ + NADH + 3,4-Dihydroxymandelaldehyde | cytosol | 1.1.1.1 | KDHFCO_04990 or KDHFCO_12640 | -
3,4-Dihydroxymandelaldehyde:NAD+ oxidoreductase | H2O + NAD + 3,4-Dihydroxymandelaldehyde <-> 2 H+ + NADH + Dihydroxymandelic acid | cytosol | 1.2.1.3, 1.1.1.70 | KDHFCO_12640 | -
3-Methoxy-4-hydroxyphenylglycolaldehyde:NAD+ oxidoreductase | H2O + NAD + 3-Methoxy-4-hydroxyphenylglycolaldehyde <-> 2 H+ + NADH + Vanillylmandelic acid | cytosol | 1.2.1.3, 1.1.1.70 | KDHFCO_12640 | -
3-Methylbutanol:NAD(P) oxidoreductase | NAD + Isoamyl alcohol <-> H+ + NADH + 3-Methylbutanal | cytosol | 1.1.1.1 | KDHFCO_04990 or KDHFCO_12640 | -
1-hydroxymethylnaphthalene:NAD+ oxidoreductase | NAD + 1-Naphthalenemethanol <-> H+ + NADH + 1-Naphthaldehyde | cytosol | 1.1.1.1 | KDHFCO_04990 or KDHFCO_12640 | -
(2-naphthyl)methanol:NAD+ oxidoreductase | NAD + (2-Naphthyl)methanol <-> H+ + NADH + 2-Naphthaldehyde | cytosol | 1.1.1.1 | KDHFCO_04990 or KDHFCO_12640 | -
Trichloroethanol:NAD+ oxidoreductase | H+ + NADH + Chloral hydrate -> H2O + NAD + Trichloroethanol | cytosol | 1.1.1.1 | KDHFCO_04990 or KDHFCO_12640 | -
alcophosphamide:NAD+ oxidoreductase | H+ + NADH + Aldophosphamide <-> NAD + Alcophosphamide | cytosol | 1.1.1.1 | KDHFCO_04990 or KDHFCO_12640 | -
2-phenyl-1,3-propanediol monocarbamate:NAD+ oxidoreductase | NAD + 2-Phenyl-1,3-propanediol monocarbamate <-> H+ + NADH + 3-Carbamoyl-2-phenylpropionaldehyde | cytosol | 1.1.1.1 | KDHFCO_04990 or KDHFCO_12640 | -
4-hydroxy-5-phenyltetrahydro-1,3-oxazin-2-one:NAD+ oxidoreductase | NAD + 4-Hydroxy-5-phenyltetrahydro-1,3-oxazin-2-one <-> H+ + NADH + 5-Phenyl-1,3-oxazinane-2,4-dione | cytosol | 1.1.1.1 | KDHFCO_04990 or KDHFCO_12640 | -
trans-3-Chloro-2-propene-1-ol:NAD+ oxidoreductase | NAD + trans-3-Chloro-2-propene-1-ol <-> H+ + NADH + 3-Chloroallyl aldehyde | cytosol | 1.1.1.1 | KDHFCO_04990 or KDHFCO_12640 | -
cis-3-Chloro-2-propene-1-ol:NAD+ oxidoreductase | NAD + cis-3-Chloro-2-propene-1-ol <-> H+ + NADH + cis-3-Chloroallyl aldehyde | cytosol | 1.1.1.1 | KDHFCO_04990 or KDHFCO_12640 | -

Subsystem: L-tryptophan degradation V (side chain pathway)